One subsystem of GCF_001421785 (apachecolab/GEM-Generation-Pipeline), a genome-scale metabolic model of an organism or community that the file does not name: 4 reactions and 4 genes.
The model file names no subsystems; reactions are grouped by the subsystem or pathway that their identifiers have in BiGG, VMH, KEGG or MetaCyc, so a group may be only a fragment of its pathway.

1. Adenylate kinase (d form)
   DAMP + DATP <-> 2 DADP  (cytosol)
   Genes: WP_056423617.1
   MetaNetX MNXR95454

2. ADPglucose diphosphatase, EC 3.6.1.13, 3.6.1.21, 3.6.1.9
   ADPglucose + H2O -> AMP + D-Glucose 1-phosphate + 2 H+  (cytosol)
   KEGG R00951; MetaNetX MNXR95478

3. 3'-Phospho-5'-adenylyl sulfate 3'-phosphohydrolase, EC 3.1.3.7
   H2O + 3'-Phosphoadenylyl sulfate -> Adenosine 5'-phosphosulfate + Phosphate  (cytosol)
   Genes: WP_056423760.1
   KEGG R00508; MetaNetX MNXR96322

4. Sulfate adenylyltransferase, EC 2.7.7.4
   ATP + H+ + Sulfate -> Adenosine 5'-phosphosulfate + Diphosphate  (cytosol)
   Genes: WP_056423755.1 or WP_056423757.1 or (WP_056423755.1 and WP_056423757.1)
   Rhea 18133, 18134; KEGG R00529; MetaNetX MNXR104240

Genes: WP_056423617.1, WP_056423760.1, WP_056423755.1, WP_056423757.1

Subsystem: Nucleotides